AGORA2 Staphylococcus aureus M0239: Nucleotide salvage pathway
Organism: Staphylococcus aureus M0239
4 reactions and 4 genes.

1. Adenine Phosphoribosyltransferase (ADPT), EC 2.4.2.7, 2.4.2.8
   Adenine + 5-Phospho-alpha-D-ribose 1-diphosphate -> AMP + Diphosphate  (cytosol)
   Genes: SY7_RS09110
   Rhea 16612; KEGG R00190; MetaNetX MNXR95482

2. Guanine Phosphoribosyltransferase (GUAPRT), EC 2.4.2.22, 2.4.2.7, 2.4.2.8
   Guanine + 5-Phospho-alpha-D-ribose 1-diphosphate -> GMP + Diphosphate  (cytosol)
   Genes: SY7_RS16620
   Rhea 25427; KEGG R01229; MetaNetX MNXR100409

3. Hypoxanthine Phosphoribosyltransferase (Hypoxanthine) (HXPRT), EC 2.4.2.8
   Hypoxanthine + 5-Phospho-alpha-D-ribose 1-diphosphate -> IMP + Diphosphate  (cytosol)
   Genes: SY7_RS16620
   Rhea 17976; KEGG R01132; MetaNetX MNXR100752

4. uracil phosphoribosyltransferase (UPPRT), EC 2.4.2.9
   5-Phospho-alpha-D-ribose 1-diphosphate + uracil -> Diphosphate + UMP  (cytosol)
   Genes: (SY7_RS06965 or SY7_RS11480) and SY7_RS06965
   KEGG R00966; MetaNetX MNXR105142